553174.6 (emmamglass/PATHGENN): Pentose and glucuronate interconversions
Organism: Prevotella melaninogenica ATCC 25845
3 reactions and 2 genes.
The model file names no subsystems; reactions are grouped by the subsystem or pathway that their identifiers have in BiGG, VMH, KEGG or MetaCyc, so a group may be only a fragment of its pathway.
Identifiers like myr:MYRA21_3191 are KEGG genes, often of other species, which seem to stand in for this genome's matching genes.

- L-ribulose-5-phosphate <=> D-Xylulose5-phosphate in the cytosol. L-ribulose-5-phosphate 4-epimerase (EC 5.1.3.4), encoded by myr:MYRA21_3191.
- Ribitol 5-phosphate + CTP <=> CDP-ribitol + PPi in the cytosol. CTP:D-ribitol-5-phosphate cytidylyltransferase (EC 2.7.7.40), encoded by pmz:HMPREF0659_A5242.
- UTP + Glucose-1-phosphate => PPi + UDP-glucose in the cytosol. UTP:alpha-D-glucose-1-phosphate uridylyltransferase (EC 2.7.7.9), no gene assigned.